One subsystem of GCA_025147485.1 (dienerlab/2026_strain_course), a genome-scale metabolic model of an organism or community that the file does not name: 4 reactions and 2 genes.

- D-glucose-6-phosphate <-> D-fructose-6-phosphate in the cytosol. D-glucose-6-phosphate aldose-ketose-isomerase (EC 5.3.1.9), encoded by CP102263_1_1572 or CP102263_1_3765. KEGG R00771; MetaNetX MNXR106678.
- beta-D-Glucose 6-phosphate <-> D-fructose-6-phosphate in the cytosol. beta-D-Glucose 6-phosphate ketol-isomerase (EC 5.3.1.9), encoded by CP102263_1_1572 or CP102263_1_3765.
- D-glucose-6-phosphate <-> beta-D-Glucose 6-phosphate in the cytosol. alpha-D-Glucose 6-phosphate ketol-isomerase (EC 5.3.1.9), encoded by CP102263_1_1572 or CP102263_1_3765.
- 6-O-phosphonato-alpha-D-glucopyranose <-> 6-O-phosphonato-beta-D-fructofuranose in the cytosol. alpha-D-Glucose 6-phosphate ketol-isomerase (EC 5.3.1.9), encoded by CP102263_1_1572 or CP102263_1_3765.

Subsystem: sucrose biosynthesis III